Porphyrin and chlorophyll metabolism in an organism or community that the file does not name
Subsystem of TBepi2754 (joshamilton/Hamilton_acI_2017), a genome-scale metabolic model of an organism or community that the file does not name. It holds 3 reactions and 3 genes.
The model file names no subsystems; reactions are grouped by the subsystem or pathway that their identifiers have in BiGG, VMH, KEGG or MetaCyc, so a group may be only a fragment of its pathway.

- 5-Aminolevulinate ⇌ L-Glutamate1-semialdehyde in the cytosol. (S)-4-Amino-5-oxopentanoate 4,5-aminomutase (EC 5.4.3.8), encoded by TBepi2754_CDS_2596.
- Heme + Farnesyldiphosphate ⇌ hemeO in the cytosol. Heme O synthase (EC 2.5.1.-), encoded by TBepi2754_CDS_2539.
- CoproporphyrinogenIII ⇌ ProtoporphyrinogenIX in the cytosol. Coproporphyrinogen:oxygen oxidoreductase(decarboxylating) (EC 1.3.3.3), encoded by TBepi2754_CDS_2268.